unknown_taxon_SEED_model (freiburgermsu/CommScores): D-Glutamine and D-glutamate metabolism
Organism: an organism or community that the file does not name
3 reactions and 8 genes.
The model file names no subsystems; reactions are grouped by the subsystem or pathway that their identifiers have in BiGG, VMH, KEGG or MetaCyc, so a group may be only a fragment of its pathway.

- ATP + L-Alanine + UDP-MurNAc => ADP + Phosphate + H+ + UDP-N-acetylmuramoyl-L-alanine in the cytosol. UDP-N-acetylmuramate:L-alanine ligase (ADP-forming) (EC 6.3.2.8), encoded by PAg1_S5_assembly.RAST.CDS.1585 or PAg1_S5_assembly.RAST.CDS.1585_mRNA.
- ATP + D-Glutamate + UDP-N-acetylmuramoyl-L-alanine => ADP + Phosphate + H+ + UDP-N-acetylmuramoyl-L-alanyl-D-glutamate in the cytosol. UDP-N-acetylmuramoyl-L-alanine:D-glutamate ligase(ADP-forming) (EC 6.3.2.9), encoded by PAg1_S5_assembly.RAST.CDS.1588 or PAg1_S5_assembly.RAST.CDS.1588_mRNA.
- L-Glutamate <=> D-Glutamate in the cytosol. glutamate racemase (EC 5.1.1.3), encoded by PAg1_S5_assembly.RAST.CDS.1185 or PAg1_S5_assembly.RAST.CDS.1185_mRNA or PAg1_S5_assembly.RAST.CDS.4268 or PAg1_S5_assembly.RAST.CDS.4268_mRNA.